Cardiolipin Biosynthesis CL(14:0/14:0/16:0/18:1(9Z)) (PW008158)

Organism: Saccharomyces cerevisiae S288C
Source: YMDB

Proteins
Probable 1-acyl-sn-glycerol-3-phosphate acyltransferase (SLC1, YDL052C, P33333); Glycerol-3-phosphate O-acyltransferase 1 (GPT1, YBL011W, P32784); Glycerol-3-phosphate O-acyltransferase 2 (GPT2, YKR067W, P36148); Lysophospholipid acyltransferase (ALE1, YOR175C, Q08548); CDP-diacylglycerol--glycerol-3-phosphate 3-phosphatidyltransferase (PGS1, YCL004W, P25578); Phosphatidate cytidylyltransferase (CDS1, YBR029C, P38221); Cardiolipin synthase (CRD1, YDL142C, Q07560); Lipase 5 (TGL5, YOR081C, Q12043); Lipase 4 (TGL4, YKR089C, P36165); Phosphatidylglycerophosphatase GEP4, mitochondrial (GEP4, YHR100C, P38812); Taz1p (N1NWI7); Cld1p (N1P9W4); Mitochondrial distribution and morphology protein 35 (MDM35, YKL053C-A, O60200); Mitochondrial distribution and morphology protein 10 (MDM10, YAL010C, P18409); Maintenance of mitochondrial morphology protein 1 (MMM1, YLL006W, P41800); Mitochondrial distribution and morphology protein 34 (MDM34, YGL219C, P53083); Phosphatidate cytidylyltransferase, mitochondrial (TAM41, YGR046W, P53230); Protein UPS1, mitochondrial (UPS1, YLR193C, Q05776); Lysophosphatidic acid:oleoyl-CoA acyltransferase 1 (LOA1, YPR139C, Q06508); Mitochondrial distribution and morphology protein 12 (MDM12, YOL009C, Q92328)

Metabolites
Coenzyme A; Glycerol 3-phosphate; Pyrophosphate; LPA(16:0/0:0); Cytidine triphosphate; Palmityl-CoA; Dihydroxyacetone phosphate; Cytidine monophosphate; NADPH; NADP; hexadec-2-enoyl-CoA; palmitoyl-CoA; hydron; water; phosphate; PA(16:0/16:1(9Z)); CL(14:0/14:0/16:0/18:1(9Z)); 1-MLCL(0:0/14:0/14:0/16:0); 2-MLCL(14:0/14:0/16:0/0:0); CDP-DG(14:0/14:0); CDP-DG(16:0/18:1(9Z)); PA(14:0/14:0); PG(14:0/14:0); Glycerone phosphate; PGP(14:0/14:0)

Reactions of these enzymes among the pathway's metabolites
1. PA(14:0/14:0) + hydron + Cytidine triphosphate => Pyrophosphate + CDP-DG(14:0/14:0); enzyme: Phosphatidate cytidylyltransferase (CDS1), Phosphatidate cytidylyltransferase, mitochondrial (TAM41)
2. CDP-DG(14:0/14:0) + Glycerol 3-phosphate => PGP(14:0/14:0) + hydron + Cytidine monophosphate; enzyme: CDP-diacylglycerol--glycerol-3-phosphate 3-phosphatidyltransferase (PGS1)
3. PGP(14:0/14:0) + water => phosphate + PG(14:0/14:0); enzyme: Phosphatidylglycerophosphatase GEP4, mitochondrial (GEP4)
4. PG(14:0/14:0) + CDP-DG(16:0/18:1(9Z)) => Cytidine monophosphate + Hydrogen Ion + CL(14:0/14:0/16:0/18:1(9Z)); enzyme: Cardiolipin synthase (CRD1)
5. CL(14:0/14:0/16:0/18:1(9Z)) => 1-MLCL(0:0/14:0/14:0/16:0); enzyme: Cld1p (N1P9W4)
6. 2-MLCL(14:0/14:0/16:0/0:0) => CL(14:0/14:0/16:0/18:1(9Z)); enzyme: Taz1p (N1NWI7)